N-Glycan biosynthesis in an organism or community that the file does not name
Subsystem of iNpar (maureencarey/paradigm), a genome-scale metabolic model of an organism or community that the file does not name. It holds 5 reactions and 2 genes.
The model file names no subsystems; reactions are grouped by the subsystem or pathway that their identifiers have in BiGG, VMH, KEGG or MetaCyc, so a group may be only a fragment of its pathway.

1. UDP-GlcNAc:dolichyl-phosphate N-acetylglucosaminephosphotransferase
   Dolichol phosphate C15H27O4P + 2 H+ + UDP-N-acetyl-D-glucosamine -> PP-Dol(-a1)GlcNAc + UMP  (cytoplasm)

2. Dolichyl-phosphate beta-D-mannosyltransferase
   Dolichol phosphate C15H27O4P + GDP-D-mannose -> Dolichyl phosphate D mannose + GDP  (cytoplasm)

3. Dolichyl-phosphate beta-glucosyltransferase, EC 2.4.1.117
   Dolichol phosphate C15H27O4P + UDPglucose -> Dolichyl beta-D-glucosyl phosphate + UDP  (cytoplasm)

4. UDP-GlcNAc:N-acetyl-D-glucosaminyl diphosphodolichol N-acetyl-D-glucosaminyltransferase, EC 2.4.1.141
   N-Acetyl-D-glucosaminyldiphosphodolichol + UDP-N-acetyl-D-glucosamine -> N,N'-Diacetylchitobiosyldiphosphodolichol + H+ + UDP  (cytoplasm)
   Genes: NEQG_00292 or NEQG_02049

5. Dolichyl-diphosphooligosaccharide-protein glycotransferase
   Asn X Ser FSLASH Thr l + PP-Dol(-a1)GlcNAc(4-b1)GlcNAc(4-b1)Man[(6-a1)Man[(6-a1)Man(2-a1)Man](3-a1)Man(2-a1)Man](3-a1)Man(2-a1)Man(2-a1)Man(3-a1)Glc(3-a1)Glc(2-a1)Glc -> Asn(-b1)GlcNAc(4-b1)GlcNAc(4-b1)Man[(6-a1)Man[(6-a1)Man(2-a1)Man](3-a1)Man(2-a1)Man](3-a1)Man(2-a1)Man(2-a1)Man(3-a1)Glc(3-a1)Glc(2-a1)Glc + Dolichyl diphosphate + 3 H+  (cytoplasm)

Genes: NEQG_00292, NEQG_02049